One subsystem of blankName (SysBioChalmers/Yarrowia_Multifactor), a genome-scale metabolic model of Yarrowia lipolytica CLIB122: 31 reactions and 13 genes.

1. valine transaminase
   L-valine + 2-oxoglutarate + 0.0095703 prot_Q6CAN4 -> L-glutamate + 3-methyl-2-oxobutanoate  (cytoplasm)
   Genes: YALI0D01265g Closed in the default model.

2. 2-isopropylmalate synthase
   H2O + 3-methyl-2-oxobutanoate + acetyl-CoA + 1.28896 prot_Q6CFF6 -> H+_p+1 + 2-isopropylmalate + coenzyme A  (cytoplasm)
   Genes: YALI0B07447g

3. 2-oxo-4-methyl-3-carboxypentanoate decarboxylation
   H+_p+1 + (2S)-2-isopropyl-3-oxosuccinate + 39.9625 prot_Q6CAN4 -> 4-methyl-2-oxopentanoate + carbon dioxide  (cytoplasm)
   Genes: YALI0D01265g Closed in the default model.

4. 2-isopropylmalate hydratase (reversible)
   2-isopropylmalate + 3.12666 prot_Q6CG29 -> H2O + 2-isopropylmaleic acid  (cytoplasm)
   Genes: YALI0B01364g

5. 2-isopropylmalate hydratase
   H2O + 2-isopropylmaleic acid + 0.313507 prot_Q6CG29 -> 2-isopropylmalate  (cytoplasm)
   Genes: YALI0B01364g

6. 3-isopropylmalate dehydratase (reversible)
   H2O + 2-isopropylmaleic acid + 0.313507 prot_Q6CG29 -> (2R,3S)-3-isopropylmalate  (cytoplasm)
   Genes: YALI0B01364g

7. 3-isopropylmalate dehydratase
   (2R,3S)-3-isopropylmalate + 1.43323 prot_Q6CG29 -> H2O + 2-isopropylmaleic acid  (cytoplasm)
   Genes: YALI0B01364g

8. 3-isopropylmalate dehydrogenase
   (2R,3S)-3-isopropylmalate + NAD + 0.301104 prot_P18120 -> H+_p+1 + NADH + (2S)-2-isopropyl-3-oxosuccinate  (cytoplasm)
   Genes: YALI0C00407g

9. valyl-tRNA synthetase
   L-valine + tRNA(Val) + ATP + 0.655356 prot_Q6C109 -> Val-tRNA(Val)_C20H30N6O11PR(C5H8O6PR)n + diphosphate + AMP  (cytoplasm)
   Genes: YALI0F20218g

10. dihydroxy-acid dehydratase (2,3-dihydroxy-3-methylbutanoate)
   (R)-2,3-dihydroxy-3-methylbutanoate [mitochondrion] + 8.53541 prot_Q6CAY2 [cytoplasm] -> H2O [mitochondrion] + 3-methyl-2-oxobutanoate [mitochondrion]
   Genes: YALI0C23408g

11. valine transaminase, mitochondiral (reversible)
   L-glutamate [mitochondrion] + 3-methyl-2-oxobutanoate [mitochondrion] + 0.0110036 prot_Q6CAN4 [cytoplasm] -> L-valine [mitochondrion] + 2-oxoglutarate [mitochondrion]
   Genes: YALI0D01265g

12. valine transaminase, mitochondiral
   L-valine [mitochondrion] + 2-oxoglutarate [mitochondrion] + 0.0095703 prot_Q6CAN4 [cytoplasm] -> L-glutamate [mitochondrion] + 3-methyl-2-oxobutanoate [mitochondrion]
   Genes: YALI0D01265g

13. isoleucine transaminase (reversible)
   L-glutamate [mitochondrion] + (S)-3-methyl-2-oxopentanoate [mitochondrion] + 0.0110036 prot_Q6CAN4 [cytoplasm] -> 2-oxoglutarate [mitochondrion] + L-isoleucine [mitochondrion]
   Genes: YALI0D01265g

14. isoleucine transaminase
   2-oxoglutarate [mitochondrion] + L-isoleucine [mitochondrion] + 0.0110036 prot_Q6CAN4 [cytoplasm] -> L-glutamate [mitochondrion] + (S)-3-methyl-2-oxopentanoate [mitochondrion]
   Genes: YALI0D01265g

15. leucine transaminase (reversible)
   L-glutamate [mitochondrion] + 4-methyl-2-oxopentanoate [mitochondrion] + 0.0110036 prot_Q6CAN4 [cytoplasm] -> 2-oxoglutarate [mitochondrion] + L-leucine [mitochondrion]
   Genes: YALI0D01265g

16. leucine transaminase
   2-oxoglutarate [mitochondrion] + L-leucine [mitochondrion] + 0.0131725 prot_Q6CAN4 [cytoplasm] -> L-glutamate [mitochondrion] + 4-methyl-2-oxopentanoate [mitochondrion]
   Genes: YALI0D01265g

17. leucyl-tRNA synthetase
   ATP [mitochondrion] + L-leucine [mitochondrion] + tRNA(Leu), mitchondrial [mitochondrion] + 0.676741 prot_Q6C363 [cytoplasm] -> diphosphate [mitochondrion] + AMP [mitochondrion] + Leu-tRNA(Leu)_C21H32N6O11PR(C5H8O6PR)n [mitochondrion]
   Genes: YALI0F02299g

18. isoleucyl-tRNA synthetase
   ATP [mitochondrion] + L-isoleucine [mitochondrion] + tRNA(Ile), mitchondrial [mitochondrion] + 0.375238 prot_Q6CCB9 [cytoplasm] -> diphosphate [mitochondrion] + AMP [mitochondrion] + Ile-tRNA(Ile)_C21H32N6O11PR(C5H8O6PR)n [mitochondrion]
   Genes: YALI0C10780g

19. 2-isopropylmalate synthase
   H2O [mitochondrion] + 3-methyl-2-oxobutanoate [mitochondrion] + acetyl-CoA [mitochondrion] + 1.28896 prot_Q6CFF6 [cytoplasm] -> H+_p+1 [mitochondrion] + 2-isopropylmalate [mitochondrion] + coenzyme A [mitochondrion]
   Genes: YALI0B07447g

20. 2-aceto-2-hydroxybutanoate synthase
   H+_p+1 [mitochondrion] + 2-oxobutanoate [mitochondrion] + pyruvate [mitochondrion] + 0.169605 prot_Q6CDI5 [cytoplasm] -> (S)-2-acetyl-2-hydroxybutanoate [mitochondrion] + carbon dioxide [mitochondrion]
   Genes: YALI0C00253g

21. ketol-acid reductoisomerase (2-aceto-2-hydroxybutanoate)
   NADPH [mitochondrion] + H+_p+1 [mitochondrion] + (S)-2-acetyl-2-hydroxybutanoate [mitochondrion] + 12.517 prot_Q6CAF8 [cytoplasm] -> NADP(+) [mitochondrion] + (2R,3R)-2,3-dihydroxy-3-methylpentanoate [mitochondrion]
   Genes: YALI0D03135g

22. dihydroxy-acid dehydratase (2,3-dihydroxy-3-methylpentanoate)
   (2R,3R)-2,3-dihydroxy-3-methylpentanoate [mitochondrion] + 7.14982 prot_Q6CAY2 [cytoplasm] -> H2O [mitochondrion] + (S)-3-methyl-2-oxopentanoate [mitochondrion]
   Genes: YALI0C23408g

23. 2-aceto-2-hydroxybutanoate synthase
   H+_p+1 [mitochondrion] + 2-oxobutanoate [mitochondrion] + pyruvate [mitochondrion] + 0.0731221 prot_Q6CCG2 [cytoplasm] + 0.169605 prot_Q6CDI5 [cytoplasm] -> (S)-2-acetyl-2-hydroxybutanoate [mitochondrion] + carbon dioxide [mitochondrion]
   Genes: YALI0C09636g and YALI0C00253g

24. 2-oxo-4-methyl-3-carboxypentanoate decarboxylation
   H+_p+1 [mitochondrion] + (2S)-2-isopropyl-3-oxosuccinate [mitochondrion] + 0.34153 prot_Q6CAN4 [cytoplasm] -> carbon dioxide [mitochondrion] + 4-methyl-2-oxopentanoate [mitochondrion]
   Genes: YALI0D01265g

25. acetolactate synthase
   H+_p+1 [mitochondrion] + 2 pyruvate [mitochondrion] + 0.169605 prot_Q6CDI5 [cytoplasm] -> 2-acetyllactic acid [mitochondrion] + carbon dioxide [mitochondrion]
   Genes: YALI0C00253g

26. acetolactate synthase
   H+_p+1 [mitochondrion] + 2 pyruvate [mitochondrion] + 0.0731221 prot_Q6CCG2 [cytoplasm] + 0.169605 prot_Q6CDI5 [cytoplasm] -> 2-acetyllactic acid [mitochondrion] + carbon dioxide [mitochondrion]
   Genes: YALI0C09636g and YALI0C00253g

27. valyl-tRNA synthetase
   L-valine [mitochondrion] + tRNA(Val), mitchondrial [mitochondrion] + ATP [mitochondrion] + 0.655356 prot_Q6C109 [cytoplasm] -> Val-tRNA(Val)_C20H30N6O11PR(C5H8O6PR)n [mitochondrion] + diphosphate [mitochondrion] + AMP [mitochondrion]
   Genes: YALI0F20218g

28. isoleucine transaminase
   2-oxoglutarate + L-isoleucine + 0.0110036 prot_Q6CAN4 -> L-glutamate + (S)-3-methyl-2-oxopentanoate  (cytoplasm)
   Genes: YALI0D01265g Closed in the default model.

29. isoleucyl-tRNA synthetase
   ATP + L-isoleucine + tRNA(Ile) + 0.427957 prot_Q6CIA2 -> diphosphate + Ile-tRNA(Ile)_C21H32N6O11PR(C5H8O6PR)n + AMP  (cytoplasm)
   Genes: YALI0A00264g

30. leucine transaminase
   2-oxoglutarate + L-leucine + 0.0131725 prot_Q6CAN4 -> L-glutamate + 4-methyl-2-oxopentanoate  (cytoplasm)
   Genes: YALI0D01265g Closed in the default model.

31. leucyl-tRNA synthetase
   ATP + L-leucine + tRNA(Leu) + 0.913178 prot_Q6C4Q2 -> diphosphate + Leu-tRNA(Leu)_C21H32N6O11PR(C5H8O6PR)n + AMP  (cytoplasm)
   Genes: YALI0E24607g

Subsystem: Valine, leucine and isoleucine biosynthesis